Fatty Acid Degradation in Desulfitobacterium dichloroeliminans LMG P-21439
Subsystem of KBase model GCF_000243135.2, a genome-scale metabolic model of Desulfitobacterium dichloroeliminans LMG P-21439. It holds 3 reactions and 10 genes.
The model file names no subsystems; reactions are grouped by the subsystem or pathway that their identifiers have in BiGG, VMH, KEGG or MetaCyc, so a group may be only a fragment of its pathway.

1. (S)-3-Hydroxybutanoyl-CoA:NAD+ oxidoreductase, EC 1.1.1.211, 1.1.1.35
   NAD + (S)-3-Hydroxybutyryl-CoA ⇌ NADH + H+ + Acetoacetyl-CoA  (cytosol)
   Genes: DESDI_RS03240 and DESDI_RS15815 and DESDI_RS03500

2. Acetyl-CoA:acetyl-CoA C-acetyltransferase, EC 2.3.1.9
   2 Acetyl-CoA ⇌ CoA + Acetoacetyl-CoA  (cytosol)
   Genes: (DESDI_RS03505 and DESDI_RS15810 and DESDI_RS13090 and DESDI_RS16650) or (DESDI_RS09545 and DESDI_RS16650 and DESDI_RS03505 and DESDI_RS13070 and DESDI_RS15810 and DESDI_RS13090)

3. (S)-3-Hydroxybutanoyl-CoA hydro-lyase, EC 4.2.1.-, 4.2.1.17, 4.2.1.55
   (S)-3-Hydroxybutyryl-CoA ⇌ H2O + Crotonyl-CoA  (cytosol)
   Genes: DESDI_RS03465